Sulfur metabolism in an organism or community that the file does not name
Subsystem of Pseudomonas_A_stutzeri_MAG_01_testmultiplegenomes (TheMEMOLab/SalmonMicrobialGenomeAtlas_SMGA), a genome-scale metabolic model of an organism or community that the file does not name. It holds 4 reactions and 11 genes.
The model file names no subsystems; reactions are grouped by the subsystem or pathway that their identifiers have in BiGG, VMH, KEGG or MetaCyc, so a group may be only a fragment of its pathway.

1. thiosulfate cyanide sulfurtranserase (R_rxn01416), EC 2.8.1.1
   Thiosulfate + Hydrogen cyanide ⇌ H+ + Sulfite + Thiocyanate  (cytosol)
   Genes: (Pseudomonas_A_stutzeri_MAG_01__testmultiplegenomes.RAST.CDS.444 or Pseudomonas_A_stutzeri_MAG_01__testmultiplegenomes.RAST.CDS.4484) or (Pseudomonas_A_stutzeri_MAG_01__testmultiplegenomes.RAST.CDS.4222 or Pseudomonas_A_stutzeri_MAG_01__testmultiplegenomes.RAST.CDS.4424)

2. hydrogen sulfide NADP plus oxidoreductase (R_rxn00623), EC 1.8.1.2, 1.8.2.2
   3 H+ + 3 Nicotinamide adenine dinucleotide phosphate - reduced + Sulfite → 3 H2O + 3 Nicotinamide adenine dinucleotide phosphate + Hydrogen sulfide  (cytosol)
   Genes: Pseudomonas_A_stutzeri_MAG_01__testmultiplegenomes.RAST.CDS.1269 and Pseudomonas_A_stutzeri_MAG_01__testmultiplegenomes.RAST.CDS.3855

3. adenosine 3 5 bisphosphate sulfite oxidized thioredoxin oxidoreductase 3 phosphoadenosine 5 phosphosulfate forming (R_rxn05239), EC 1.8.4.8
   3'-Phosphoadenylyl sulfate + Reduced thioredoxin → H+ + Adenosine 3',5'-bisphosphate + Sulfite + Oxidized thioredoxin  (cytosol)
   Genes: Pseudomonas_A_stutzeri_MAG_01__testmultiplegenomes.RAST.CDS.2603 or (Pseudomonas_A_stutzeri_MAG_01__testmultiplegenomes.RAST.CDS.3717 or Pseudomonas_A_stutzeri_MAG_01__testmultiplegenomes.RAST.CDS.4157 or Pseudomonas_A_stutzeri_MAG_01__testmultiplegenomes.RAST.CDS.4114)

4. FMNH2 dependent monooxygenase methanesulfonate (R_rxn08468), EC 1.14.14.34
   O2 + Reduced FMN + Methanesulfonate → H2O + H+ + FMN + Sulfite + Formaldehyde  (cytosol)
   Genes: Pseudomonas_A_stutzeri_MAG_01__testmultiplegenomes.RAST.CDS.1881

Genes: Pseudomonas_A_stutzeri_MAG_01__testmultiplegenomes.RAST.CDS.1269, Pseudomonas_A_stutzeri_MAG_01__testmultiplegenomes.RAST.CDS.3855, Pseudomonas_A_stutzeri_MAG_01__testmultiplegenomes.RAST.CDS.444, Pseudomonas_A_stutzeri_MAG_01__testmultiplegenomes.RAST.CDS.4484, Pseudomonas_A_stutzeri_MAG_01__testmultiplegenomes.RAST.CDS.4222, Pseudomonas_A_stutzeri_MAG_01__testmultiplegenomes.RAST.CDS.4424, Pseudomonas_A_stutzeri_MAG_01__testmultiplegenomes.RAST.CDS.2603, Pseudomonas_A_stutzeri_MAG_01__testmultiplegenomes.RAST.CDS.3717, Pseudomonas_A_stutzeri_MAG_01__testmultiplegenomes.RAST.CDS.4157, Pseudomonas_A_stutzeri_MAG_01__testmultiplegenomes.RAST.CDS.4114, Pseudomonas_A_stutzeri_MAG_01__testmultiplegenomes.RAST.CDS.1881